Pathway: Microbial metabolism in diverse environments - Acinetobacter towneri (part 2 of 2)
KEGG pathway atg01120
Organism: Acinetobacter towneri (Prokaryotes > Bacteria > other Gammaproteobacteria > Acinetobacter)
Derived from the reference map by orthology, which does not show that the pathway is active here.

Further reactions:
- 2-Oxoglutarate <=> Succinyl-CoA. 2-Oxoglutarate + CoA + NAD+ <=> Succinyl-CoA + CO2 + NADH + H+ (R08549, EC 1.2.1.105). Catalysed by 2-oxoglutarate dehydrogenase E1 component: J4G44_05910; dihydrolipoyl dehydrogenase: J4G44_04825, lpdA; 2-oxoglutarate dehydrogenase E2 component (dihydrolipoamide succinyltransferase): odhB (J4G44_05915).
- L-Glutamate <=> L-Glutamyl-tRNA(Glu). tRNA(Glu) + L-Glutamate + ATP <=> L-Glutamyl-tRNA(Glu) + Diphosphate + AMP (R05578, EC 6.1.1.17). Catalysed by glutamyl-tRNA synthetase: J4G44_01530.
- L-Glutamyl-tRNA(Glu) <=> (S)-4-Amino-5-oxopentanoate. L-Glutamyl-tRNA(Glu) + NADPH + H+ <=> (S)-4-Amino-5-oxopentanoate + tRNA(Glu) + NADP+ (R04109, EC 1.2.1.70). Catalysed by glutamyl-tRNA reductase: J4G44_05810.
- (S)-4-Amino-5-oxopentanoate <=> 5-Aminolevulinate. 5-Aminolevulinate <=> (S)-4-Amino-5-oxopentanoate (R02272, EC 5.4.3.8). Catalysed by glutamate-1-semialdehyde 2,1-aminomutase: hemL (J4G44_10110).
- 5-Aminolevulinate <=> Porphobilinogen. 2 5-Aminolevulinate <=> Porphobilinogen + 2 H2O (R00036, EC 4.2.1.24). Catalysed by porphobilinogen synthase: hemB (J4G44_11910).
- Porphobilinogen <=> Hydroxymethylbilane. 4 Porphobilinogen + H2O <=> Hydroxymethylbilane + 4 Ammonia (R00084, EC 2.5.1.61). Catalysed by hydroxymethylbilane synthase: hemC (J4G44_03665).
- Hydroxymethylbilane <=> Uroporphyrinogen III. Hydroxymethylbilane <=> Uroporphyrinogen III + H2O (R03165, EC 4.2.1.75). Catalysed by uroporphyrinogen-III synthase: J4G44_03670.
- Uroporphyrinogen III <=> Precorrin 2. 2 S-Adenosyl-L-methionine + Uroporphyrinogen III <=> 2 S-Adenosyl-L-homocysteine + Precorrin 2 (R03194, EC 2.1.1.107). Catalysed by uroporphyrin-III C-methyltransferase / precorrin-2 dehydrogenase / sirohydrochlorin ferrochelatase: cobA (J4G44_05675).
- Precorrin 2 <=> Sirohydrochlorin. Precorrin 2 + NAD+ <=> Sirohydrochlorin + NADH + H+ (R03947, EC 1.3.1.76). Catalysed by uroporphyrin-III C-methyltransferase / precorrin-2 dehydrogenase / sirohydrochlorin ferrochelatase: cobA.
- Isocitrate <=> Glyoxylate. Isocitrate <=> Succinate + Glyoxylate (R00479, EC 4.1.3.1). Catalysed by isocitrate/methylisocitrate lyase: J4G44_11260.
- 3-Phospho-D-glycerate <=> 3-Phosphonooxypyruvate. 3-Phospho-D-glycerate + NAD+ <=> 3-Phosphonooxypyruvate + NADH + H+ (R01513, EC 1.1.1.95). Catalysed by D-3-phosphoglycerate dehydrogenase / 2-oxoglutarate reductase: serA (J4G44_01260).
- D-Ribose 5-phosphate <=> 5-Phospho-alpha-D-ribose 1-diphosphate. ATP + D-Ribose 5-phosphate <=> AMP + 5-Phospho-alpha-D-ribose 1-diphosphate (R01049, EC 2.7.6.1). Catalysed by ribose-phosphate pyrophosphokinase: J4G44_05770.
- L-Serine <=> O-Acetyl-L-serine. L-Serine + Acetyl-CoA <=> O-Acetyl-L-serine + CoA (R00586, EC 2.3.1.30). Catalysed by serine O-acetyltransferase: cysE (J4G44_09905).
- Hydrogen sulfide + O-Acetyl-L-serine <=> Acetate + L-Cysteine. O-Acetyl-L-serine + Hydrogen sulfide <=> L-Cysteine + Acetate (R00897, EC 2.5.1.47). Catalysed by cysteine synthase: cysK (J4G44_08965).
- L-Serine <=> 5,10-Methylenetetrahydromethanopterin. L-Serine + 5,6,7,8-Tetrahydromethanopterin <=> 5,10-Methylenetetrahydromethanopterin + Glycine + H2O (R09099, EC 2.1.2.1). Catalysed by glycine hydroxymethyltransferase: J4G44_10365.
- 2-Phospho-D-glycerate <=> 3-Phospho-D-glycerate (R01518, EC 5.4.2.12). Catalysed by 2,3-bisphosphoglycerate-independent phosphoglycerate mutase: J4G44_03525.
- alpha-D-Glucose 6-phosphate <=> beta-D-Fructose 6-phosphate (R02740, EC 5.3.1.9). Catalysed by glucose-6-phosphate isomerase: pgi.
- Toluate <=> cis-1,2-Dihydroxy-4-methylcyclohexa-3,5-diene-1-carboxylate. Toluate + Oxygen + NADPH + H+ <=> cis-1,2-Dihydroxy-4-methylcyclohexa-3,5-diene-1-carboxylate + NADP+ (R05291, EC 1.14.12.-). Catalysed by benzoate/toluate 1,2-dioxygenase subunit alpha: benA; benzoate/toluate 1,2-dioxygenase subunit beta: benB; benzoate/toluate 1,2-dioxygenase reductase component: J4G44_08920.
- cis-1,2-Dihydroxy-4-methylcyclohexa-3,5-diene-1-carboxylate <=> 4-Methylcatechol. cis-1,2-Dihydroxy-4-methylcyclohexa-3,5-diene-1-carboxylate + NADP+ <=> 4-Methylcatechol + CO2 + NADPH + H+ (R05293, EC 1.3.1.67). Catalysed by dihydroxycyclohexadiene carboxylate dehydrogenase: J4G44_08925.
- Benzoate <=> (1R,6S)-1,6-Dihydroxycyclohexa-2,4-diene-1-carboxylate. Benzoate + NADPH + H+ + Oxygen <=> (1R,6S)-1,6-Dihydroxycyclohexa-2,4-diene-1-carboxylate + NADP+ (R05622, EC 1.14.12.10). Catalysed by benzoate/toluate 1,2-dioxygenase subunit alpha: benA; benzoate/toluate 1,2-dioxygenase subunit beta: benB; benzoate/toluate 1,2-dioxygenase reductase component: J4G44_08920.
- S-(Hydroxymethyl)glutathione <=> S-Formylglutathione. S-(Hydroxymethyl)glutathione + NAD+ <=> S-Formylglutathione + NADH + H+ (R06983, EC 1.1.1.284). Catalysed by S-(hydroxymethyl)glutathione dehydrogenase / alcohol dehydrogenase: J4G44_08750.
- S-Formylglutathione <=> Formate. S-Formylglutathione + H2O <=> Formate + Glutathione (R00527, EC 3.1.2.12). Catalysed by S-formylglutathione hydrolase: fghA (J4G44_12190).
- Toluene <=> o-Cresol. Toluene + Oxygen + NADH + H+ <=> o-Cresol + NAD+ + H2O (R03560, EC 1.14.13.243). Catalysed by phenol/toluene 2-monooxygenase (NADH) P3/A3: J4G44_06375; phenol/toluene 2-monooxygenase (NADH) P1/A1: J4G44_06365; phenol/toluene 2-monooxygenase (NADH) P2/A2: J4G44_06370; phenol/toluene 2-monooxygenase (NADH) P4/A4: J4G44_06380; phenol/toluene 2-monooxygenase (NADH) P5/A5: J4G44_06385; phenol/toluene 2-monooxygenase (NADH) P0/A0: J4G44_06360.
- o-Cresol <=> 2,3-Dihydroxytoluene. o-Cresol + Oxygen + NADH + H+ <=> 2,3-Dihydroxytoluene + NAD+ + H2O (R03608, EC 1.14.13.243). Catalysed by phenol/toluene 2-monooxygenase (NADH) P3/A3: J4G44_06375; phenol/toluene 2-monooxygenase (NADH) P1/A1: J4G44_06365; phenol/toluene 2-monooxygenase (NADH) P2/A2: J4G44_06370; phenol/toluene 2-monooxygenase (NADH) P4/A4: J4G44_06380; phenol/toluene 2-monooxygenase (NADH) P5/A5: J4G44_06385; phenol/toluene 2-monooxygenase (NADH) P0/A0: J4G44_06360.
- D-Gluconic acid <=> 2-Keto-D-gluconic acid. D-Gluconic acid + NADP+ <=> 2-Keto-D-gluconic acid + NADPH + H+ (R01739, EC 1.1.1.215). Catalysed by glyoxylate/hydroxypyruvate/2-ketogluconate reductase: J4G44_07545.
- L-Aspartate 4-semialdehyde <=> (2S,4S)-4-Hydroxy-2,3,4,5-tetrahydrodipicolinate. L-Aspartate 4-semialdehyde + Pyruvate <=> (2S,4S)-4-Hydroxy-2,3,4,5-tetrahydrodipicolinate + H2O (R10147, EC 4.3.3.7). Catalysed by 4-hydroxy-tetrahydrodipicolinate synthase: J4G44_02195.
- L-2,4-Diaminobutanoate <=> 1,3-Diaminopropane. L-2,4-Diaminobutanoate <=> 1,3-Diaminopropane + CO2 (R07650, EC 4.1.1.86). Catalysed by L-2,4-diaminobutyrate decarboxylase: J4G44_07055.
- 3-Hydroxypimeloyl-CoA <=> 3-Oxopimeloyl-CoA. 3-Hydroxypimeloyl-CoA + NAD+ <=> 3-Oxopimeloyl-CoA + NADH + H+ (R05305, EC 1.1.1.35). Catalysed by 3-hydroxyacyl-CoA dehydrogenase / enoyl-CoA hydratase / 3-hydroxybutyryl-CoA epimerase: J4G44_05170; 3-hydroxyacyl-CoA dehydrogenase / enoyl-CoA hydratase / 3-hydroxybutyryl-CoA epimerase / enoyl-CoA isomerase: fadB.
- 3-Oxopimeloyl-CoA <=> Glutaryl-CoA. 3-Oxopimeloyl-CoA + CoA <=> Glutaryl-CoA + Acetyl-CoA (R05586, EC 2.3.1.16). Catalysed by acetyl-CoA acyltransferase: fadA.
- Ammonia <=> L-Glutamine. ATP + L-Glutamate + Ammonia <=> ADP + Orthophosphate + L-Glutamine (R00253, EC 6.3.1.2). Catalysed by glutamine synthetase: glnA (J4G44_06465).
- Acrylic acid <=> Acrylamide. Acrylic acid + Ammonia <=> Acrylamide + H2O (R05551, EC 3.5.1.4). Catalysed by amidase: J4G44_09015.
- 3'-Phosphoadenylyl sulfate <=> Adenylyl sulfate. 3'-Phosphoadenylyl sulfate + H2O <=> Adenylyl sulfate + Orthophosphate (R00508, EC 3.1.3.7). Catalysed by 3'(2'), 5'-bisphosphate nucleotidase: J4G44_08310.
- O-Succinyl-L-homoserine + Hydrogen sulfide <=> L-Homocysteine + Succinate (R01288, EC 2.5.1.-). Catalysed by O-succinylhomoserine sulfhydrylase: J4G44_08460.
- 3-Oxoadipate <=> 3-Oxoadipyl-CoA. Succinyl-CoA + 3-Oxoadipate <=> Succinate + 3-Oxoadipyl-CoA (R02990, EC 2.8.3.6). Catalysed by 3-oxoadipate CoA-transferase, alpha subunit: J4G44_08935; 3-oxoadipate CoA-transferase, beta subunit: J4G44_08940.
- Thiosulfate <=> Sulfite. Thiosulfate + Cyanide ion <=> Sulfite + Thiocyanate (R01931, EC 2.8.1.1). Catalysed by thiosulfate/3-mercaptopyruvate sulfurtransferase: J4G44_02135.
- D-Glucose 1-phosphate <=> UDP-glucose. UTP + D-Glucose 1-phosphate <=> Diphosphate + UDP-glucose (R00289, EC 2.7.7.9). Catalysed by UTP--glucose-1-phosphate uridylyltransferase: galU (J4G44_02895).
- UDP-glucose <=> UDP-glucuronate. UDP-glucose + H2O + 2 NAD+ <=> UDP-glucuronate + 2 NADH + 2 H+ (R00286, EC 1.1.1.22). Catalysed by UDPglucose 6-dehydrogenase: J4G44_02900.
- O-Phospho-L-serine <=> L-Serine. O-Phospho-L-serine + H2O <=> L-Serine + Orthophosphate (R00582, EC 3.1.3.3). Catalysed by phosphoserine phosphatase: serB (J4G44_02165); phosphoserine / homoserine phosphotransferase: thrH (J4G44_11745).
- (R)-Lactate <=> Pyruvate. (R)-Lactate + NAD+ <=> Pyruvate + NADH + H+ (R00704, EC 1.1.1.28). Catalysed by D-lactate dehydrogenase (quinone): dld (J4G44_11135).
- Ethanol <=> Acetaldehyde. Ethanol + NADP+ <=> Acetaldehyde + NADPH + H+ (R00746, EC 1.1.1.2). Catalysed by alcohol/geraniol dehydrogenase (NADP+): J4G44_02260.
- Ethanol <=> Acetaldehyde. Ethanol + NAD+ <=> Acetaldehyde + NADH + H+ (R00754, EC 1.1.1.1). Catalysed by alcohol dehydrogenase: J4G44_05690, J4G44_09515; S-(hydroxymethyl)glutathione dehydrogenase / alcohol dehydrogenase: J4G44_08750; alcohol dehydrogenase: J4G44_07845.
- D-Fructose 1-phosphate <=> Glycerone phosphate. D-Fructose 1-phosphate <=> Glycerone phosphate + D-Glyceraldehyde (R02568, EC 4.1.2.13). Catalysed by fructose-bisphosphate aldolase, class II: J4G44_09435.
- D-Glucose 1-phosphate <=> alpha-D-Glucose 6-phosphate (R00959, EC 5.4.2.2). Catalysed by phosphomannomutase / phosphoglucomutase: J4G44_12005.
- Butanal <=> Butanoyl-CoA. Butanal + CoA + NAD+ <=> Butanoyl-CoA + NADH + H+ (R01172, EC 1.2.1.10, 1.2.1.87). Catalysed by acetaldehyde/propanal dehydrogenase: J4G44_04385.
- Pyridoxamine <=> Pyridoxal. Pyridoxamine + H2O + Oxygen <=> Pyridoxal + Ammonia + Hydrogen peroxide (R01710, EC 1.4.3.5). Catalysed by pyridoxamine 5'-phosphate oxidase: pdxH (J4G44_01860).
- Pyridoxine <=> Pyridoxal. Pyridoxine + Oxygen <=> Pyridoxal + Hydrogen peroxide (R01711, EC 1.4.3.5). Catalysed by pyridoxamine 5'-phosphate oxidase: pdxH.
- L-Homoserine <=> O-Phospho-L-homoserine. ATP + L-Homoserine <=> ADP + O-Phospho-L-homoserine (R01771, EC 2.7.1.39). Catalysed by phosphoserine / homoserine phosphotransferase: thrH; homoserine kinase type II: J4G44_01660.
- O-Phospho-L-homoserine <=> L-Threonine. O-Phospho-L-homoserine + H2O <=> L-Threonine + Orthophosphate (R01466, EC 4.2.3.1). Catalysed by threonine synthase: J4G44_03555.
- L-Homoserine <=> L-Aspartate 4-semialdehyde. L-Homoserine + NAD+ <=> L-Aspartate 4-semialdehyde + NADH + H+ (R01773, EC 1.1.1.3). Catalysed by homoserine dehydrogenase: J4G44_03560.
- L-Homoserine <=> L-Aspartate 4-semialdehyde. L-Homoserine + NADP+ <=> L-Aspartate 4-semialdehyde + NADPH + H+ (R01775, EC 1.1.1.3). Catalysed by homoserine dehydrogenase: J4G44_03560.
- L-Homoserine <=> O-Succinyl-L-homoserine. Succinyl-CoA + L-Homoserine <=> CoA + O-Succinyl-L-homoserine (R01777, EC 2.3.1.46). Catalysed by homoserine O-acetyltransferase/O-succinyltransferase: J4G44_00660.
- (4R,7R)-4-Isopropenyl-7-methyl-2-oxo-oxepanone <=> (3R)-6-Hydroxy-3-isopropenyl-heptanoate. (4R,7R)-4-Isopropenyl-7-methyl-2-oxo-oxepanone + H2O <=> (3R)-6-Hydroxy-3-isopropenyl-heptanoate (R06390, EC 3.1.1.83). Catalysed by epsilon-lactone hydrolase: J4G44_02000.
- epsilon-Caprolactone <=> 6-Hydroxyhexanoic acid. epsilon-Caprolactone + H2O <=> 6-Hydroxyhexanoic acid (R03751, EC 3.1.1.83). Catalysed by epsilon-lactone hydrolase: J4G44_02000.
- N-Succinyl-LL-2,6-diaminoheptanedioate <=> LL-2,6-Diaminoheptanedioate. N-Succinyl-LL-2,6-diaminoheptanedioate + H2O <=> Succinate + LL-2,6-Diaminoheptanedioate (R02734, EC 3.5.1.18). Catalysed by succinyl-diaminopimelate desuccinylase: dapE (J4G44_11450).
- LL-2,6-Diaminoheptanedioate <=> meso-2,6-Diaminoheptanedioate (R02735, EC 5.1.1.7). Catalysed by diaminopimelate epimerase: dapF (J4G44_06550).
- meso-2,6-Diaminoheptanedioate <=> L-Lysine. meso-2,6-Diaminoheptanedioate <=> L-Lysine + CO2 (R00451, EC 4.1.1.20). Catalysed by diaminopimelate decarboxylase: lysA (J4G44_06545).
- 2-Carboxy-2,5-dihydro-5-oxofuran-2-acetate <=> 2-Oxo-2,3-dihydrofuran-5-acetate. 2-Carboxy-2,5-dihydro-5-oxofuran-2-acetate <=> 2-Oxo-2,3-dihydrofuran-5-acetate + CO2 (R03470, EC 4.1.1.44). Catalysed by 4-carboxymuconolactone decarboxylase: J4G44_10760.
- Geraniol <=> Geranial. Geraniol + NADP+ <=> Geranial + NADPH + H+ (R03581, EC 1.1.1.183). Catalysed by alcohol/geraniol dehydrogenase (NADP+): J4G44_02260.
- 3-Hydroxy-3-(4-methylpent-3-en-1-yl)glutaryl-CoA <=> 7-Methyl-3-oxo-6-octenoyl-CoA. 3-Hydroxy-3-(4-methylpent-3-en-1-yl)glutaryl-CoA <=> 7-Methyl-3-oxo-6-octenoyl-CoA + Acetate (R08090, EC 4.1.3.4). Catalysed by hydroxymethylglutaryl-CoA lyase: J4G44_07385.
- 7-Methyl-3-oxo-6-octenoyl-CoA <=> 5-Methylhex-4-enoyl-CoA + Acetyl-CoA. 7-Methyl-3-oxo-6-octenoyl-CoA + CoA <=> 5-Methylhex-4-enoyl-CoA + Acetyl-CoA (R08091, EC 2.3.1.16). Catalysed by acetyl-CoA acyltransferase: fadA.
- (2E)-5-Methylhexa-2,4-dienoyl-CoA <=> 3-Hydroxy-5-methylhex-4-enoyl-CoA. (2E)-5-Methylhexa-2,4-dienoyl-CoA + H2O <=> 3-Hydroxy-5-methylhex-4-enoyl-CoA (R08093, EC 4.2.1.17). Catalysed by 3-hydroxyacyl-CoA dehydrogenase / enoyl-CoA hydratase / 3-hydroxybutyryl-CoA epimerase: J4G44_05170; 3-hydroxyacyl-CoA dehydrogenase / enoyl-CoA hydratase / 3-hydroxybutyryl-CoA epimerase / enoyl-CoA isomerase: fadB.
- 3-Hydroxy-5-methylhex-4-enoyl-CoA <=> 5-Methyl-3-oxo-4-hexenoyl-CoA. 3-Hydroxy-5-methylhex-4-enoyl-CoA + NAD+ <=> 5-Methyl-3-oxo-4-hexenoyl-CoA + NADH + H+ (R08094, EC 1.1.1.35). Catalysed by 3-hydroxyacyl-CoA dehydrogenase / enoyl-CoA hydratase / 3-hydroxybutyryl-CoA epimerase: J4G44_05170; 3-hydroxyacyl-CoA dehydrogenase / enoyl-CoA hydratase / 3-hydroxybutyryl-CoA epimerase / enoyl-CoA isomerase: fadB.
- 5-Methyl-3-oxo-4-hexenoyl-CoA <=> 3-Methylcrotonyl-CoA. 5-Methyl-3-oxo-4-hexenoyl-CoA + CoA <=> 3-Methylcrotonyl-CoA + Acetyl-CoA (R08095, EC 2.3.1.16). Catalysed by acetyl-CoA acyltransferase: fadA.
- O-Phospho-L-serine <=> 3-Phosphonooxypyruvate. O-Phospho-L-serine + 2-Oxoglutarate <=> 3-Phosphonooxypyruvate + L-Glutamate (R04173, EC 2.6.1.52). Catalysed by phosphoserine aminotransferase: serC (J4G44_06625).
- 2,3,4,5-Tetrahydrodipicolinate <=> (2S,4S)-4-Hydroxy-2,3,4,5-tetrahydrodipicolinate. 2,3,4,5-Tetrahydrodipicolinate + NAD+ + H2O <=> (2S,4S)-4-Hydroxy-2,3,4,5-tetrahydrodipicolinate + NADH + H+ (R04198, EC 1.17.1.8). Catalysed by 4-hydroxy-tetrahydrodipicolinate reductase: dapB (J4G44_02795).
- 2,3,4,5-Tetrahydrodipicolinate <=> (2S,4S)-4-Hydroxy-2,3,4,5-tetrahydrodipicolinate. 2,3,4,5-Tetrahydrodipicolinate + NADP+ + H2O <=> (2S,4S)-4-Hydroxy-2,3,4,5-tetrahydrodipicolinate + NADPH + H+ (R04199, EC 1.17.1.8). Catalysed by 4-hydroxy-tetrahydrodipicolinate reductase: dapB.
- 3-Chloro-cis,cis-muconate <=> Protoanemonin. 3-Chloro-cis,cis-muconate <=> Protoanemonin + Hydrochloric acid + CO2 (R05390, EC 5.5.1.1). Catalysed by muconate cycloisomerase: J4G44_08895.
- 2,3,4,5-Tetrahydrodipicolinate <=> N-Succinyl-2-L-amino-6-oxoheptanedioate. Succinyl-CoA + 2,3,4,5-Tetrahydrodipicolinate + H2O <=> CoA + N-Succinyl-2-L-amino-6-oxoheptanedioate (R04365, EC 2.3.1.117). Catalysed by 2,3,4,5-tetrahydropyridine-2,6-dicarboxylate N-succinyltransferase: dapD (J4G44_06840).
- N-Succinyl-LL-2,6-diaminoheptanedioate <=> N-Succinyl-2-L-amino-6-oxoheptanedioate. N-Succinyl-LL-2,6-diaminoheptanedioate + 2-Oxoglutarate <=> N-Succinyl-2-L-amino-6-oxoheptanedioate + L-Glutamate (R04475, EC 2.6.1.17). Catalysed by acetylornithine/N-succinyldiaminopimelate aminotransferase: J4G44_07160; N-succinyldiaminopimelate aminotransferase: dapC (J4G44_07650).
- Chloroacetaldehyde <=> Chloroacetic acid. Chloroacetaldehyde + NAD+ + H2O <=> Chloroacetic acid + NADH + H+ (R05286, EC 1.2.1.3). Catalysed by aldehyde dehydrogenase (NAD+): J4G44_08140.
- 4-Methylmuconolactone <=> 3-Methyl-cis,cis-hexadienedioate (R05300, EC 5.5.1.1). Catalysed by muconate cycloisomerase: J4G44_08895.
- trans-3-Chloro-2-propene-1-ol <=> trans-3-Chloroallyl aldehyde. trans-3-Chloro-2-propene-1-ol + NAD+ <=> trans-3-Chloroallyl aldehyde + NADH + H+ (R05233, EC 1.1.1.1). Catalysed by alcohol dehydrogenase: J4G44_05690, J4G44_09515; S-(hydroxymethyl)glutathione dehydrogenase / alcohol dehydrogenase: J4G44_08750; alcohol dehydrogenase: J4G44_07845.
- trans-3-Chloroallyl aldehyde <=> trans-3-Chloroacrylic acid. trans-3-Chloroallyl aldehyde + H2O <=> trans-3-Chloroacrylic acid + 2 H+ (R05237, EC 1.2.1.3). Catalysed by aldehyde dehydrogenase (NAD+): J4G44_08140.
- cis-3-Chloro-2-propene-1-ol <=> cis-3-Chloroallyl aldehyde. cis-3-Chloro-2-propene-1-ol + NAD+ <=> cis-3-Chloroallyl aldehyde + NADH + H+ (R05234, EC 1.1.1.1). Catalysed by alcohol dehydrogenase: J4G44_05690, J4G44_09515; S-(hydroxymethyl)glutathione dehydrogenase / alcohol dehydrogenase: J4G44_08750; alcohol dehydrogenase: J4G44_07845.
- cis-3-Chloroallyl aldehyde <=> cis-3-Chloroacrylic acid. cis-3-Chloroallyl aldehyde + H2O <=> cis-3-Chloroacrylic acid + 2 H+ (R05238, EC 1.2.1.3). Catalysed by aldehyde dehydrogenase (NAD+): J4G44_08140.
- 2-Hydroxy-6-oxoocta-2,4,7-trienoate <=> 2-Hydroxy-2,4-pentadienoate + Acrylic acid. 2-Hydroxy-6-oxoocta-2,4,7-trienoate + H2O <=> 2-Hydroxy-2,4-pentadienoate + Acrylic acid (R05362, EC 3.7.1.9). Catalysed by 2-hydroxymuconate-semialdehyde hydrolase: J4G44_04400.
- Benzoylacetyl-CoA <=> Benzoyl-CoA. Benzoylacetyl-CoA + CoA <=> Benzoyl-CoA + Acetyl-CoA (R05506, EC 2.3.1.16). Catalysed by acetyl-CoA acyltransferase: fadA.
- 3-(2,3-Dihydroxyphenyl)propanoate <=> 2-Hydroxy-6-oxonona-2,4-diene-1,9-dioate. 3-(2,3-Dihydroxyphenyl)propanoate + Oxygen <=> 2-Hydroxy-6-oxonona-2,4-diene-1,9-dioate (R04376, EC 1.13.11.16). Catalysed by 2,3-dihydroxyphenylpropionate 1,2-dioxygenase: J4G44_04435.
- Phenylpropanoate <=> cis-3-(Carboxy-ethyl)-3,5-cyclo-hexadiene-1,2-diol. Phenylpropanoate + Oxygen + NADH + H+ <=> cis-3-(Carboxy-ethyl)-3,5-cyclo-hexadiene-1,2-diol + NAD+ (R06782, EC 1.14.12.19). Catalysed by 3-phenylpropionate/trans-cinnamate dioxygenase ferredoxin reductase component: J4G44_04440; 3-phenylpropionate/trans-cinnamate dioxygenase subunit alpha: J4G44_04415; 3-phenylpropionate/trans-cinnamate dioxygenase subunit beta: J4G44_04420; 3-phenylpropionate/trans-cinnamate dioxygenase ferredoxin component: J4G44_04425.
- cis-3-(Carboxy-ethyl)-3,5-cyclo-hexadiene-1,2-diol <=> 3-(2,3-Dihydroxyphenyl)propanoate. cis-3-(Carboxy-ethyl)-3,5-cyclo-hexadiene-1,2-diol + NAD+ <=> 3-(2,3-Dihydroxyphenyl)propanoate + NADH + H+ (R06784, EC 1.3.1.87). Catalysed by 2,3-dihydroxy-2,3-dihydrophenylpropionate dehydrogenase: hcaB.
- 4-Chlorocatechol <=> 3-Chloro-cis,cis-muconate. 4-Chlorocatechol + Oxygen <=> 3-Chloro-cis,cis-muconate (R04258, EC 1.13.11.1). Catalysed by catechol 1,2-dioxygenase: catA.
- Trimethylamine N-oxide <=> Trimethylamine. Trimethylamine + NADPH + H+ + Oxygen <=> Trimethylamine N-oxide + NADP+ + H2O (R05623, EC 1.14.13.148). Catalysed by trimethylamine monooxygenase: J4G44_11830.
- (4S,7R)-4-Isopropenyl-7-methyl-2-oxo-oxepanone <=> (3S)-6-Hydroxy-3-isopropenyl-heptanoate. (4S,7R)-4-Isopropenyl-7-methyl-2-oxo-oxepanone + H2O <=> (3S)-6-Hydroxy-3-isopropenyl-heptanoate (R06392, EC 3.1.1.83). Catalysed by epsilon-lactone hydrolase: J4G44_02000.
- 1-Hydroxymethylnaphthalene <=> 1-Naphthaldehyde. 1-Hydroxymethylnaphthalene + NAD+ <=> 1-Naphthaldehyde + NADH + H+ (R06917, EC 1.1.1.1). Catalysed by alcohol dehydrogenase: J4G44_05690, J4G44_09515; S-(hydroxymethyl)glutathione dehydrogenase / alcohol dehydrogenase: J4G44_08750; alcohol dehydrogenase: J4G44_07845.
- (2-Naphthyl)methanol <=> 2-Naphthaldehyde. (2-Naphthyl)methanol + NAD+ <=> 2-Naphthaldehyde + NADH + H+ (R06927, EC 1.1.1.1). Catalysed by alcohol dehydrogenase: J4G44_05690, J4G44_09515; S-(hydroxymethyl)glutathione dehydrogenase / alcohol dehydrogenase: J4G44_08750; alcohol dehydrogenase: J4G44_07845.
- 2-Phenylacetamide <=> Phenylacetic acid. 2-Phenylacetamide + H2O <=> Phenylacetic acid + Ammonia (R02540, EC 3.5.1.4). Catalysed by amidase: J4G44_09015.
- Thiobenzamide <=> Thiobenzamide S-oxide. Thiobenzamide + Oxygen + NADPH + H+ <=> Thiobenzamide S-oxide + NADP+ + H2O (R07836, EC 1.14.13.-). Catalysed by monooxygenase: J4G44_00835.
- Thiobenzamide S-oxide <=> Thiobenzamide S,S-dioxide. Thiobenzamide S-oxide + NADPH + H+ + Oxygen <=> Thiobenzamide S,S-dioxide + NADP+ + H2O (R07837, EC 1.14.13.-). Catalysed by monooxygenase: J4G44_00835.
- Benzamide <=> Benzoate. Benzamide + H2O <=> Benzoate + Ammonia (R05590, EC 3.5.1.4). Catalysed by amidase: J4G44_09015.
- Trinitrotoluene <=> 4-Hydroxylamino-2,6-dinitrotoluene. Trinitrotoluene + 2 NADPH + 2 H+ <=> 4-Hydroxylamino-2,6-dinitrotoluene + 2 NADP+ + H2O (R08014, EC 1.-.-.-). Catalysed by nitroreductase / dihydropteridine reductase: nfsB (J4G44_09420).
- Trinitrotoluene <=> 4-Hydroxylamino-2,6-dinitrotoluene. Trinitrotoluene + 2 NADH + 2 H+ <=> 4-Hydroxylamino-2,6-dinitrotoluene + 2 NAD+ + H2O (R08017, EC 1.-.-.-). Catalysed by nitroreductase / dihydropteridine reductase: nfsB.
- Trinitrotoluene <=> 2-Hydroxylamino-4,6-dinitrotoluene. Trinitrotoluene + 2 NADH + 2 H+ <=> 2-Hydroxylamino-4,6-dinitrotoluene + 2 NAD+ + H2O (R08042, EC 1.-.-.-). Catalysed by nitroreductase / dihydropteridine reductase: nfsB.
- Nerol <=> cis-Citral. Nerol + NADP+ <=> cis-Citral + NADPH + H+ (R08083, EC 1.1.1.183). Catalysed by alcohol/geraniol dehydrogenase (NADP+): J4G44_02260.
- Citronellate <=> Citronellyl-CoA. Citronellate + CoA + ATP <=> Citronellyl-CoA + AMP + Diphosphate (R08088, EC 6.2.1.-). Catalysed by citronellyl-CoA synthetase: J4G44_04360.
- 2-Fluorobenzoate <=> 2-Fluorocyclohexadiene-cis,cis-1,2-diol-1-carboxylate. 2-Fluorobenzoate + NADH + H+ + Oxygen <=> 2-Fluorocyclohexadiene-cis,cis-1,2-diol-1-carboxylate + NAD+ (R08100, EC 1.14.12.10). Catalysed by benzoate/toluate 1,2-dioxygenase subunit alpha: benA; benzoate/toluate 1,2-dioxygenase subunit beta: benB; benzoate/toluate 1,2-dioxygenase reductase component: J4G44_08920.
- 2-Fluorobenzoate <=> 6-Fluorocyclohexadiene-cis,cis-1,2-diol-1-carboxylate. 2-Fluorobenzoate + NADH + H+ + Oxygen <=> 6-Fluorocyclohexadiene-cis,cis-1,2-diol-1-carboxylate + NAD+ (R08101, EC 1.14.12.10). Catalysed by benzoate/toluate 1,2-dioxygenase subunit alpha: benA; benzoate/toluate 1,2-dioxygenase subunit beta: benB; benzoate/toluate 1,2-dioxygenase reductase component: J4G44_08920.
- 3-Fluorocatechol <=> 2-Fluoro-cis,cis-muconate. 3-Fluorocatechol + Oxygen <=> 2-Fluoro-cis,cis-muconate (R08114, EC 1.13.11.1). Catalysed by catechol 1,2-dioxygenase: catA.
- 4-Fluorocatechol <=> 3-Fluoro-cis,cis-muconate. 4-Fluorocatechol + Oxygen <=> 3-Fluoro-cis,cis-muconate (R08115, EC 1.13.11.1). Catalysed by catechol 1,2-dioxygenase: catA.
- 3-Fluoro-cis,cis-muconate <=> 4-Fluoromuconolactone (R08116, EC 5.5.1.1). Catalysed by muconate cycloisomerase: J4G44_08895.
- 3-Fluorobenzoate <=> 3-Fluorocyclohexadiene-cis,cis-1,2-diol-1-carboxylate. 3-Fluorobenzoate + NADH + Oxygen + H+ <=> 3-Fluorocyclohexadiene-cis,cis-1,2-diol-1-carboxylate + NAD+ (R08108, EC 1.14.12.10). Catalysed by benzoate/toluate 1,2-dioxygenase subunit alpha: benA; benzoate/toluate 1,2-dioxygenase subunit beta: benB; benzoate/toluate 1,2-dioxygenase reductase component: J4G44_08920.
- 3-Fluorocyclohexadiene-cis,cis-1,2-diol-1-carboxylate <=> 3-Fluorocatechol. 3-Fluorocyclohexadiene-cis,cis-1,2-diol-1-carboxylate + NAD+ <=> 3-Fluorocatechol + NADH + CO2 + H+ (R08111, EC 1.3.1.25). Catalysed by dihydroxycyclohexadiene carboxylate dehydrogenase: J4G44_08925.
- 3-Fluorobenzoate <=> 5-Fluorocyclohexadiene-cis,cis-1,2-diol-1-carboxylate. 3-Fluorobenzoate + NADH + H+ + Oxygen <=> 5-Fluorocyclohexadiene-cis,cis-1,2-diol-1-carboxylate + NAD+ (R08109, EC 1.14.12.10). Catalysed by benzoate/toluate 1,2-dioxygenase subunit alpha: benA; benzoate/toluate 1,2-dioxygenase subunit beta: benB; benzoate/toluate 1,2-dioxygenase reductase component: J4G44_08920.
- 5-Fluorocyclohexadiene-cis,cis-1,2-diol-1-carboxylate <=> 4-Fluorocatechol. 5-Fluorocyclohexadiene-cis,cis-1,2-diol-1-carboxylate + NAD+ <=> 4-Fluorocatechol + NADH + CO2 + H+ (R08112, EC 1.3.1.25). Catalysed by dihydroxycyclohexadiene carboxylate dehydrogenase: J4G44_08925.
- 4-Fluorobenzoate <=> 4-Fluorocyclohexadiene-cis,cis-1,2-diol-1-carboxylate. 4-Fluorobenzoate + NADH + H+ + Oxygen <=> 4-Fluorocyclohexadiene-cis,cis-1,2-diol-1-carboxylate + NAD+ (R08110, EC 1.14.12.10). Catalysed by benzoate/toluate 1,2-dioxygenase subunit alpha: benA; benzoate/toluate 1,2-dioxygenase subunit beta: benB; benzoate/toluate 1,2-dioxygenase reductase component: J4G44_08920.
- 4-Fluorocyclohexadiene-cis,cis-1,2-diol-1-carboxylate <=> 4-Fluorocatechol. 4-Fluorocyclohexadiene-cis,cis-1,2-diol-1-carboxylate + NAD+ <=> 4-Fluorocatechol + NADH + CO2 + H+ (R08113, EC 1.3.1.25). Catalysed by dihydroxycyclohexadiene carboxylate dehydrogenase: J4G44_08925.
- Tetrachlorocatechol <=> Tetrachloro-cis,cis-muconate. Tetrachlorocatechol + Oxygen <=> Tetrachloro-cis,cis-muconate (R09134, EC 1.13.11.1). Catalysed by catechol 1,2-dioxygenase: catA.
- Methanesulfonic acid <=> Sulfite. Methanesulfonic acid + Reduced FMN + Oxygen <=> FMN + Sulfite + H2O + Formaldehyde (R10206, EC 1.14.14.34, 1.14.14.5). Catalysed by FMN reductase: msuE (J4G44_02325); alkanesulfonate monooxygenase: ssuD (J4G44_02365).
- 3,24-Dioxocholest-4-en-26-oyl-CoA <=> 3-Oxochol-4-en-24-oyl-CoA. 3,24-Dioxocholest-4-en-26-oyl-CoA + CoA <=> 3-Oxochol-4-en-24-oyl-CoA + Propanoyl-CoA (R13467, EC 2.3.1.16). Catalysed by acetyl-CoA acyltransferase: fadA.
- 3,22-Dioxochol-4-en-24-oyl-CoA <=> 3-Oxopregnene-20-carboxyl-CoA. 3,22-Dioxochol-4-en-24-oyl-CoA + CoA <=> 3-Oxopregnene-20-carboxyl-CoA + Acetyl-CoA (R13471, EC 2.3.1.16). Catalysed by acetyl-CoA acyltransferase: fadA.
- 3-[(3aS,4S,5R,7aS)-5-Hydroxy-7a-methyl-1-oxooctahydro-1H-inden-4-yl]-3-oxopropanoyl-CoA <=> (3aS,4S,5R,7aS)-5-Hydroxy-7a-methyl-1-oxooctahydro-1H-indene-4-carboxyl-CoA + Acetyl-CoA. 3-[(3aS,4S,5R,7aS)-5-Hydroxy-7a-methyl-1-oxooctahydro-1H-inden-4-yl]-3-oxopropanoyl-CoA + CoA <=> (3aS,4S,5R,7aS)-5-Hydroxy-7a-methyl-1-oxooctahydro-1H-indene-4-carboxyl-CoA + Acetyl-CoA (R13479, EC 2.3.1.16). Catalysed by acetyl-CoA acyltransferase: fadA.
- 9-Carboxy-6-methyl-3,7-dioxononanoyl-CoA <=> 7-Carboxy-4-methyl-5-oxoheptanoyl-CoA. 9-Carboxy-6-methyl-3,7-dioxononanoyl-CoA + CoA <=> 7-Carboxy-4-methyl-5-oxoheptanoyl-CoA + Acetyl-CoA (R13483, EC 2.3.1.16). Catalysed by acetyl-CoA acyltransferase: fadA.

Other genes on the map:
- fdx (J4G44_08365): ISC system 2Fe-2S type ferredoxin [K04755]

Modules complete in this genome:
- Pentose phosphate pathway, non-oxidative phase, fructose-6P => ribose-5P (M00007)
- Benzene degradation, benzene => catechol (M00548)
- Benzoate degradation, benzoate => catechol / methylbenzoate => methylcatechol (M00551)
- Catechol ortho-cleavage, catechol => 3-oxoadipate (M00568)
- Phosphate acetyltransferase-acetate kinase pathway, acetyl-CoA => acetate (M00579)
- CAM (Crassulacean acid metabolism), dark (M00168)
- Methylcitrate cycle (M00982)
